S-methyl-5-thio-alpha-D-ribose 1-phosphate degradation II in an organism or community that the file does not name
Subsystem of TRUNC_100 (petemeng/metagenomics-best-practices), a genome-scale metabolic model of an organism or community that the file does not name. It holds 3 reactions and 3 genes.

reaction | equation | compartment | EC | gene rule | PMID
rxn00453_c0: O-acetyl-L-homoserine:methanethiol 3-amino-3-carboxypropyltransferase | MTTL + O-Acetyl-L-homoserine => H+ + L-Methionine + Acetate | cytosol | 2.5.1.49 | TRUNC_100__k141_12914_21 or TRUNC_100__k141_21507_10 | -
rxn00952_c0: O-acetyl-L-homoserine:hydrogen sulfide S-(3-amino-3-carboxypropyl)transferase | O-Acetyl-L-homoserine + H2S => Homocysteine + Acetate | cytosol | 2.5.1.49 | TRUNC_100__k141_12914_21 or TRUNC_100__k141_21507_10 | -
rxn05733_c0: O3-acetyl-L-serine:thiosulfate 2-amino-2-carboxyethyltransferase (reducing, L-cysteine-forming) | O-Acetyl-L-serine + H2S2O3 + trdrd => H+ + Acetate + L-Cysteine + Sulfite + trdox | cytosol | 2.5.1.49 | TRUNC_100__k141_12914_21 or TRUNC_100__k141_21507_10 or TRUNC_100__k141_50134_80 | -

Genes: TRUNC_100__k141_12914_21, TRUNC_100__k141_21507_10, TRUNC_100__k141_50134_80